One subsystem of AGORA2 Salmonella enterica subsp enterica serovar Agona str 66 F 99, a genome-scale metabolic model of Salmonella enterica subsp enterica serovar Agona str 66 F 99, version 2.01: 21 reactions and 20 genes.

reaction | equation | compartment | EC | gene rule | PMID
S-Adenosyl-L-methionine:zymosterol C-methyltransferase | S-Adenosyl-L-methionine + zymosterol <-> S-Adenosyl-L-homocysteine + Fecosterol + H+ | cytosol | - | SA66_RS00175 or WP_000816247.1 | -
S-Adenosyl-L-methionine: Cycloartenol Methyltransferase | S-Adenosyl-L-methionine + Cycloartenol <-> 24-Methylenecycloartanol + S-Adenosyl-L-homocysteine + H+ | cytosol | - | WP_000816247.1 or SA66_RS00175 | -
S-Adenosyl-L-methionine:cytochrome-c-L-lysine N6-methyltransferase | Protein N6,N6-dimethyl-L-lysine + S-Adenosyl-L-methionine <-> Protein N6,N6,N6-trimethyl-L-lysine + S-Adenosyl-L-homocysteine | cytosol | - | SA66_RS04675 | -
S-Adenosyl-L-methionine:calmodulin-L-lysine N6-methyltransferase | S-Adenosyl-L-methionine + Calmodulin L-lysine <-> S-Adenosyl-L-homocysteine + Calmodulin N6-methyl-L-lysine + H+ | cytosol | - | SA66_RS04675 | -
S-adenosyl-L-methionine:16-methoxy-2,3-dihydro-3-hydroxytabersonine N-methyltransferase | 16-Methoxy-2,3-dihydro-3-hydroxytabersonine + S-Adenosyl-L-methionine <-> S-Adenosyl-L-homocysteine + Deacetoxyvindoline + H+ | cytosol | - | SA66_RS18350 or WP_000805486.1 | -
S-Adenosyl-L-methionine:5,7,4-trihydroxyflavone 4-O-methyltransferase | S-Adenosyl-L-methionine + Apigenin <-> Acacetin + S-Adenosyl-L-homocysteine + H+ | cytosol | - | WP_000098879.1 or SA66_RS03290 | -
hydroxycinnamoyl-CoA:anthocyanidin 3,5-diglucoside 5-O-glucoside-6-O-hydroxycinnamoyltransferase | Caffeoyl-CoA + Pelargonidin 3,5-di-beta-D-glucoside <-> CoA + H+ + Pelargonidin 3-glucoside 5-caffeoylglucoside | cytosol | - | SA66_RS17295 | -
hydroxycinnamoyl-CoA:anthocyanidin 3,5-diglucoside 5-O-glucoside-6-O-hydroxycinnamoyltransferase | Caffeoyl-CoA + Delphinidin 3,5-diglucoside <-> CoA + Delphinidin 3-glucoside 5-caffoyl-glucoside + H+ | cytosol | - | SA66_RS17295 | -
hydroxycinnamoyl-CoA:anthocyanidin 3,5-diglucoside 5-O-glucoside-6-O-hydroxycinnamoyltransferase | 4-coumaroyl-CoA(4-) + Pelargonidin 3,5-di-beta-D-glucoside <-> Pelargonidin 3-O-beta-D-glucoside 5-O-(6-coumaroyl-beta-D-glucoside) + CoA | cytosol | - | SA66_RS17295 | -
hydroxycinnamoyl-CoA:anthocyanidin 3,5-diglucoside 5-O-glucoside-6-O-hydroxycinnamoyltransferase | 4-coumaroyl-CoA(4-) + Delphinidin 3,5-diglucoside <-> Delphinidin 3-O-beta-D-glucoside 5-O-(6-coumaroyl-beta-D-glucoside) + CoA | cytosol | - | SA66_RS17295 | -
hydroxycinnamoyl-CoA:anthocyanidin 3,5-diglucoside 5-O-glucoside-6-O-hydroxycinnamoyltransferase | Caffeoyl-CoA + Cyanin <-> Cyanidin 3-glucoside 5-caffeoylglucoside + CoA + H+ | cytosol | - | SA66_RS17295 | -
hydroxycinnamoyl-CoA:anthocyanidin 3,5-diglucoside 5-O-glucoside-6-O-hydroxycinnamoyltransferase | 4-coumaroyl-CoA(4-) + Cyanin <-> Cyanidin 3-O-beta-D-glucoside 5-O-(6-coumaroyl-beta-D-glucoside) + CoA | cytosol | - | SA66_RS17295 | -
Kievitone-hydrate hydro-lyase | Kievitone hydrate <-> H2O + Kievitone | cytosol | - | SA66_RS08085 | -
4-Methylumbelliferyl-acetate acylhydrolase | 4-Methylumbelliferyl acetate + H2O <-> Acetate + H+ + Hymecromone | cytosol | - | SA66_RS09845 or WP_000801780.1 | -
Malonyl-CoA:anthranilate N-malonyltransferase | anthranilate + Malonyl-CoA <-> CoA + N-Malonylanthranilate | cytosol | - | WP_001186676.1 or SA66_RS20405 | -
(R)-mandelate:NAD+ 2-oxidoreductase | NAD+ + (R)-Mandelate <-> Benzoylformate + H+ + NADH | cytosol | - | WP_000799940.1 or WP_001289141.1 or SA66_RS03960 | -
quercetin:oxygen 2,3-oxidoreductase (decyclizing) | O2 + Quercetin <-> 2-Protocatechoylphloroglucinolcarboxylate + carbon monoxide | cytosol | - | WP_000809966.1 or WP_000639780.1 | -
(R)-(+)-Citronellal:NAD+ Oxidoreductase | H2O + NAD+ + (R)-(+)-Citronellal <-> Citronellate + 2 H+ + NADH | cytosol | - | SA66_RS03960 or WP_000799940.1 or WP_001289141.1 | -
(S)-(-)-Citronellal:NAD+ Oxidoreductase | H2O + NAD+ + (S)-3,7-Dimethyloct-6-enal <-> Citronellate + 2 H+ + NADH | cytosol | - | WP_001289141.1 or WP_000799940.1 or SA66_RS03960 | -
violaxanthin-neoxanthin isomerase (epoxide-opening) | Violaxanthin <-> Neoxanthin | cytosol | - | SA66_RS19265 or SA66_RS16705 | -
violaxanthin-neoxanthin isomerase (epoxide-opening) | 9-cis-Neoxanthin <-> 9-cis-Violaxanthin | cytosol | - | SA66_RS19265 or SA66_RS16705 | -

Genes: SA66_RS00175, WP_000816247.1, SA66_RS04675, SA66_RS17295, SA66_RS08085, SA66_RS09845, WP_000801780.1, WP_001186676.1, SA66_RS20405, SA66_RS18350, WP_000805486.1, WP_000799940.1, WP_001289141.1, SA66_RS03960, WP_000809966.1, WP_000639780.1, WP_000098879.1, SA66_RS03290, SA66_RS19265, SA66_RS16705

Subsystem: Flavonoid, isoflavonoid, and polyphenol metabolism